UTP and CTP dephosphorylation II in an organism or community that the file does not name
Subsystem of filtered-Reactions.tbl (DriesClose/Validation-PaRMMoSaHN), a genome-scale metabolic model of an organism or community that the file does not name. It holds 12 reactions and 17 genes.

- H2O + ATP => Phosphate + H+ + ADP in the cytosol. ATP phosphohydrolase (protein-secreting) (EC 7.1.2.2, 3.6.3.14), encoded by (MAHDIM_10025 and MAHDIM_10035) or MAHDIM_01930 or MAHDIM_01935 or MAHDIM_02195 or MAHDIM_02200 or MAHDIM_04295 or MAHDIM_04320 or MAHDIM_05785 or MAHDIM_05940 or MAHDIM_07255 or MAHDIM_07260 or MAHDIM_09680 or MAHDIM_09685 or MAHDIM_10005 or MAHDIM_10190. KEGG R00086; MetaNetX MNXR96131.
- H2O + UDP => Phosphate + 2 H+ + UMP in the cytosol. UDP phosphohydrolase (EC 3.6.1.6), encoded by MAHDIM_05940. KEGG R00155; MetaNetX MNXR101931.
- H2O + UTP => Phosphate + H+ + UDP in the cytosol. UTP phosphohydrolase (EC 3.6.1.15), encoded by MAHDIM_05940. KEGG R00159; MetaNetX MNXR101933.
- H2O + GDP => Phosphate + 2 H+ + GMP in the cytosol. GDP phosphohydrolase (EC 3.6.1.6), encoded by MAHDIM_05940. KEGG R00328; MetaNetX MNXR101928.
- H2O + GTP => Phosphate + H+ + GDP in the cytosol. GTP phosphohydrolase (vesicle-releasing) (EC 3.6.1.15), encoded by MAHDIM_05940. KEGG R00335; MetaNetX MNXR102043.
- ATP + NH3 + UTP => Phosphate + 2 H+ + ADP + CTP in the cytosol. UTP:ammonia ligase(ADP-forming) (EC 6.3.4.2), encoded by MAHDIM_02845. KEGG R00571; MetaNetX MNXR96944.
- H2O + CTP => Phosphate + H+ + CDP in the cytosol. CTP phosphohydrolase (EC 3.6.1.15), encoded by MAHDIM_05940. KEGG R00569; MetaNetX MNXR102045.
- H2O + CDP => Phosphate + 2 H+ + CMP in the cytosol. CDP phosphohydrolase (EC 3.6.1.6), encoded by MAHDIM_05940. KEGG R00514; MetaNetX MNXR96559.
- H2O + ATP + L-Glutamine + UTP => Phosphate + 2 H+ + ADP + L-Glutamate + CTP in the cytosol. UTP:L-glutamine amido-ligase (ADP-forming) (EC 6.3.4.2), encoded by MAHDIM_02845. KEGG R00573; MetaNetX MNXR96945.
- H2O + ITP => Phosphate + H+ + IDP in the cytosol. ITP phosphohydrolase (EC 3.6.1.15), encoded by MAHDIM_05940. KEGG R00719; MetaNetX MNXR100892.
- H2O + IDP => Phosphate + 2 H+ + IMP in the cytosol. IDP phosphohydrolase (EC 3.6.1.6), encoded by MAHDIM_05940. KEGG R00961; MetaNetX MNXR100807.
- H2O + dTDP => Phosphate + 2 H+ + dTMP in the cytosol. dTDP phosphohydrolase (EC 3.6.1.6), encoded by MAHDIM_05940. KEGG R02092; MetaNetX MNXR97807.

Genes: MAHDIM_10025, MAHDIM_10035, MAHDIM_01930, MAHDIM_01935, MAHDIM_02195, MAHDIM_02200, MAHDIM_04295, MAHDIM_04320, MAHDIM_05785, MAHDIM_05940, MAHDIM_07255, MAHDIM_07260, MAHDIM_09680, MAHDIM_09685, MAHDIM_10005, MAHDIM_10190, MAHDIM_02845